Carbon fixation pathways in prokaryotes in Chlamydia trachomatis D/SotonD1
Subsystem of Path2Models BMID000000142166, a genome-scale metabolic model of Chlamydia trachomatis D/SotonD1. It holds 15 reactions and 22 genes.
The model assigns no subsystems; reactions are grouped by the KEGG pathway of their KEGG reaction, so a group may be only a fragment of its pathway. Arrows are two-way because the pipeline did not curate directions.

- ADP + phosphate + succinyl-CoA(5-) ⇌ CoA + succinate(2-) + ATP in the intracellular. Succinate:CoA ligase (ADP-forming) (EC 6.2.1.4, 6.2.1.5), encoded by SOTOND1_00880 or SOTOND1_00881. KEGG R00405.
- H(+) + succinate(2-) + FAD ⇌ H(+) + FADH2 + fumarate(2-) in the intracellular. Succinate:(acceptor) oxidoreductase (EC 1.3.5.1, 1.3.99.1), encoded by SOTOND1_00626 or SOTOND1_00627 or SOTOND1_00629. KEGG R00408.
- H2O + fumarate(2-) ⇌ (S)-malate in the intracellular. (S)-malate hydro-lyase (fumarate-forming) (EC 4.2.1.2), encoded by SOTOND1_00916. KEGG R01082.
- H(+) + NADH(2-) + oxaloacetate ⇌ NAD(+) + (S)-malate in the intracellular. (S)-malate:NAD+ oxidoreductase (EC 1.1.1.299, 1.1.1.37, 1.1.1.38), encoded by SOTOND1_00397. KEGG R00342.
- succinyl-CoA(5-) + (S)-malate ⇌ (S)-malyl-CoA + succinate(2-) in the intracellular. succinyl-CoA:malate CoA-transferase (EC 2.8.3.-), encoded by SOTOND1_00880 or SOTOND1_00881. KEGG R00406.
- H(+) + NADH(2-) + (6R)-5,10-methylenetetrahydrofolate ⇌ 5-methyltetrahydrofolate(2-) + NAD(+) in the intracellular. 5-methyltetrahydrofolate:NAD+ oxidoreductase (EC 1.5.1.20), no gene assigned. KEGG R07168.
- H(+) + malonyl-CoA(5-) + ADP + phosphate ⇌ acetyl-CoA(4-) + ATP + bicarbonate in the intracellular. Acetyl-CoA:carbon-dioxide ligase (ADP-forming) (EC 6.4.1.2), encoded by SOTOND1_00125 or SOTOND1_00126 or SOTOND1_00275 or SOTOND1_00304. KEGG R00742.
- H(+) + CO(2) + reduced ferredoxin + acetyl-CoA(4-) ⇌ CoA + oxidized ferredoxin + pyruvate in the intracellular. pyruvate:ferredoxin 2-oxidoreductase (CoA-acetylating) (EC 1.2.7.-, 1.2.7.1), encoded by SOTOND1_00255 or SOTOND1_00256 or SOTOND1_00257 or SOTOND1_00592. KEGG R01196.
- 2 H(+) + CO(2) + 2 reduced ferredoxin + succinyl-CoA(5-) ⇌ CoA + 2 oxidized ferredoxin + 2-oxoglutarate in the intracellular. 2-oxoglutarate:ferredoxin oxidoreductase (decarboxylating) (EC 1.2.7.3), encoded by SOTOND1_00057 or SOTOND1_00058 or SOTOND1_00422 or SOTOND1_00592. KEGG R01197.
- H2O + pyruvate + ATP ⇌ 2 H(+) + AMP + phosphoenolpyruvate + phosphate in the intracellular. ATP:pyruvate,water phosphotransferase (EC 2.7.9.2), encoded by SOTOND1_00350. KEGG R00199.
- H(+) + oxaloacetate + phosphate ⇌ CO(2) + H2O + phosphoenolpyruvate in the intracellular. phosphate:oxaloacetate carboxy-lyase (adding phosphate;phosphoenolpyruvate-forming) (EC 4.1.1.31), encoded by SOTOND1_00757. KEGG R00345.
- (6R)-5,10-methylenetetrahydrofolate + NADP(+) ⇌ (6R)-5,10-methenyltetrahydrofolate + NADPH in the intracellular. 5,10-methylenetetrahydrofolate:NADP+ oxidoreductase (EC 1.5.1.5), encoded by SOTOND1_00082 or MetaCyc_GJU4_82_MONOMER. KEGG R01220.
- H2O + (6R)-5,10-methenyltetrahydrofolate ⇌ H(+) + 10-formyltetrahydrofolate(2-) in the intracellular. 5,10-Methenyltetrahydrofolate 5-hydrolase (decyclizing) (EC 3.5.4.9, 6.3.4.3), encoded by SOTOND1_00082 or MetaCyc_GJU4_82_MONOMER. KEGG R01655.
- ATP + formate + (6S)-5,6,7,8-tetrahydrofolate ⇌ 10-formyltetrahydrofolate(2-) + ADP + phosphate in the intracellular. Formate:tetrahydrofolate ligase (ADP-forming) (EC 3.5.4.9, 6.3.4.3), no gene assigned. KEGG R00943.
- H2O + cis-aconitate(3-) ⇌ citrate in the intracellular. citrate hydro-lyase (cis-aconitate-forming) (EC 4.2.1.3, 4.2.1.4), no gene assigned. KEGG R01325.

Genes: SOTOND1_00880, SOTOND1_00881, SOTOND1_00916, SOTOND1_00397, SOTOND1_00125, SOTOND1_00126, SOTOND1_00275, SOTOND1_00304, SOTOND1_00626, SOTOND1_00627, SOTOND1_00629, SOTOND1_00082, MetaCyc_GJU4_82_MONOMER, SOTOND1_00255, SOTOND1_00256, SOTOND1_00257, SOTOND1_00592, SOTOND1_00757, SOTOND1_00350, SOTOND1_00057, SOTOND1_00058, SOTOND1_00422